Escherichia_7 (cgj-tang/MAMBO_MCMC_run): Limonene and pinene degradation
Organism: Escherichia coli B088
3 reactions and 3 genes.
The model file names no subsystems; reactions are grouped by the subsystem or pathway that their identifiers have in BiGG, VMH, KEGG or MetaCyc, so a group may be only a fragment of its pathway.

- H2O + NAD + trans-2-Methyl-5-isopropylhexa-2,5-dienal ⇌ NADH + 2 H+ + trans-2-Methyl-5-isopropylhexa-2,5-dienoic acid in the cytosol_0. trans-2-Methyl-5-isopropylhexa-2,5-dienal dehydrogenase (EC 1.2.1.-), encoded by fig|550672.3.peg.3479.
- H2O + NAD + cis-2-Methyl-5-isopropylhexa-2,5-dienal ⇌ NADH + 2 H+ + cis-2-Methyl-5-isopropylhexa-2,5-dienoic acid in the cytosol_0. cis-2-Methyl-5-isopropylhexa-2,5-dienal dehydrogenase (EC 1.2.1.-), encoded by fig|550672.3.peg.3479.
- H2O + 3-Isopropylbut-3-enoyl-CoA ⇌ CoA + 2 H+ + 3-Isopropylbut-3-enoic acid in the cytosol_0. 3-Isopropylbut-3-enoyl-CoA thioesterase (EC 3.1.2.-), encoded by (fig|550672.3.peg.1870) or (fig|550672.3.peg.372).

Genes: fig|550672.3.peg.3479, fig|550672.3.peg.1870, fig|550672.3.peg.372